1408268.58 (emmamglass/PATHGENN): genome-scale metabolic model of Corynebacterium ulcerans FRC58
File 1408268.58.sbml in the GitHub repository emmamglass/PATHGENN.

The model has 1031 reactions, 1082 metabolites and 741 genes. Metabolites by compartment: cytosol 1036, extracellular 46.
The model file names no subsystems; reactions are grouped by the subsystem or pathway that their identifiers have in BiGG, VMH, KEGG or MetaCyc, so a group may be only a fragment of its pathway.

Subsystems (reactions, genes):
- Reactions with no subsystem: 92, 78
- Purine metabolism: 82, 77
- Pyrimidine metabolism: 64, 44
- Exchange and demand reactions: 47, 0
- Porphyrin and chlorophyll metabolism: 45, 48
- Transport: 39, 0
- Fatty acid biosynthesis: 34, 9
- Glycolysis / Gluconeogenesis: 28, 38
- Glycine, serine and threonine metabolism: 22, 28
- Arginine and proline metabolism: 19, 20
- Ubiquinone and other terpenoid-quinone biosynthesis: 19, 16
- Alanine, aspartate and glutamate metabolism: 18, 24
- Phenylalanine, tyrosine and tryptophan biosynthesis: 18, 25
- Pentose phosphate pathway: 17, 19
- Valine, leucine and isoleucine biosynthesis: 17, 9
- Cysteine and methionine metabolism: 17, 23
- Nicotinate and nicotinamide metabolism: 15, 15
- Amino sugar and nucleotide sugar metabolism: 15, 12
- One carbon pool by folate: 15, 13
- Starch and sucrose metabolism: 14, 16
- Terpenoid backbone biosynthesis: 13, 11
- Pantothenate and CoA biosynthesis: 13, 11
- Fatty acid elongation: 13, 4
- Folate biosynthesis: 13, 14
- Citrate cycle (TCA cycle): 12, 13
- Valine, leucine and isoleucine degradation: 12, 16
- Glycerophospholipid metabolism: 12, 13
- Fructose and mannose metabolism: 11, 15
- Pyruvate metabolism: 10, 16
- Lysine biosynthesis: 10, 20
- Histidine metabolism: 10, 14
- Riboflavin metabolism: 10, 10
- Phenylalanine metabolism: 9, 14
- Glycerolipid metabolism: 9, 18
- Drug metabolism - other enzymes: 9, 12
- Galactose metabolism: 8, 10
- Peptidoglycan biosynthesis: 8, 11
- Thiamine metabolism: 8, 9
- Limonene and pinene degradation: 7, 5
- Fatty Acid Degradation: 7, 8
- Biotin metabolism: 7, 9
- Glyoxylate and dicarboxylate metabolism: 7, 16
- Vitamin B6 metabolism: 7, 4
- Tyrosine metabolism: 6, 5
- Streptomycin biosynthesis: 6, 9
- Glutathione metabolism: 6, 9
- Propanoate metabolism: 6, 10
- Methane metabolism: 6, 7
- Glucosinolate biosynthesis: 6, 1
- beta-Alanine metabolism: 4, 6
- Nitrogen metabolism: 4, 10
- Selenocompound metabolism: 4, 11
- Pentose and glucuronate interconversions: 4, 5
- Tryptophan metabolism: 4, 6
- D-Glutamine and D-glutamate metabolism: 4, 6
- Sulfur metabolism: 3, 8
- Aminobenzoate degradation: 3, 5
- fatty acid beta-oxidation II (peroxisome): 3, 2
- Benzoate degradation: 3, 5
- Lysine degradation: 3, 5
- Butanoate metabolism: 3, 2
- Clavulanic acid biosynthesis: 3, 1
- Nitrotoluene degradation: 3, 1
- Drug metabolism - cytochrome P450: 3, 2
- Retinol metabolism: 3, 3
- Carotenoid biosynthesis: 3, 1
- phytyl diphosphate biosynthesis: 3, 1
- Lipopolysaccharide biosynthesis: 2, 2
- Butirosin and neomycin biosynthesis: 2, 5
- Inositol phosphate metabolism: 2, 2
- Cyanoamino acid metabolism: 2, 1
- Phenylpropanoid biosynthesis: 2, 2
- Chloroalkane and chloroalkene degradation: 2, 4
- Arachidonic acid metabolism: 2, 2
- Biosynthesis of ansamycins: 2, 2
- Carbon fixation in photosynthetic organisms: 2, 2
- D-Alanine metabolism: 2, 4
- Taurine and hypotaurine metabolism: 2, 2
- Phosphonate and phosphinate metabolism: 2, 2
- Aminoacyl-tRNA biosynthesis: 2, 3
- molybdenum cofactor biosynthesis: 2, 6
- Naphthalene degradation: 2, 2
- Sphingolipid metabolism: 2, 2
- capsaicin biosynthesis: 2, 0
- Geraniol degradation: 1, 2
- unsaturated, even numbered fatty acid beta-oxidation: 1, 3
- Biosynthesis of unsaturated fatty acids: 1, 3
- pyruvate fermentation to acetate and lactate I: 1, 5
- superpathway of cytosolic glycolysis (plants), pyruvate dehydrogenase and TCA cycle: 1, 6
- cyanate degradation: 1, 3
- enterobacterial common antigen biosynthesis: 1, 1
- glycerol degradation V: 1, 5
- N-Glycan biosynthesis: 1, 4
- Styrene degradation: 1, 3
- Penicillin and cephalosporin biosynthesis: 1, 1
- Chlorocyclohexane and chlorobenzene degradation: 1, 1
- Steroid degradation: 1, 1
- Carbon fixation pathways in prokaryotes: 1, 1
- Caprolactam degradation: 1, 1
- Biosynthesis of type II polyketide products: 1, 1
- Ascorbate and aldarate metabolism: 1, 2
- Puromycin biosynthesis: 1, 1
- Metabolism of xenobiotics by cytochrome P450: 1, 2
- Lipoic acid metabolism: 1, 1
- Ether lipid metabolism: 1, 1
- Steroid hormone biosynthesis: 1, 1
- L-idonate degradation: 1, 1
- Glycosphingolipid biosynthesis - ganglio series: 1, 1
- superpathway of seleno-compound metabolism: 1, 1
- C5-Branched dibasic acid metabolism: 1, 1
- oleoresin monoterpene volatiles biosynthesis: 1, 0
- nitrate reduction I (denitrification): 1, 0
- rubber biosynthesis: 1, 0
- nitrate reduction V (assimilatory): 1, 0
- 4-aminophenol degradation: 1, 0
- L-lysine biosynthesis I: 1, 0
- L-methionine biosynthesis IV (archaea): 1, 0
- 9-decynoate biosynthesis: 1, 0
- assimilatory sulfate reduction II: 1, 0
- poly(ribitol phosphate) wall teichoic acid biosynthesis I (B. subtilis): 1, 0
- Bisphenol degradation: 1, 0
- Monoterpenoid biosynthesis: 1, 0
- iron reduction and absorption: 1, 0

Biomass reaction Biomass Reaction: 0.4 Protein biosynthesis + 0.15 RNA transcription + 0.05 DNA replication + 0.05 Lipid + 0.2 Cell Wall polymer + 0.2 Cofactor Pool + 20 H2O + 20 ATP => Biomass + 20 ADP + 20 Phosphate